Glycerophospholipid metabolism in an organism or community that the file does not name (part 1 of 2)
Subsystem of E. coli iJR904 (bioasp/meneco-pp), a genome-scale metabolic model of an organism or community that the file does not name. It holds 201 reactions.
The model file names no subsystems; reactions are grouped by the subsystem or pathway that their identifiers have in BiGG, VMH, KEGG or MetaCyc, so a group may be only a fragment of its pathway.

1. 1-octadecanoyl-sn-glycerol 3-phosphate O-acyltransferase (n-C18:0), EC 2.3.1.51
   1-octadecanoyl-sn-glycerol 3-phosphate + Octadecanoyl-ACP (n-C18:0ACP) → ACP + 1,2-dioctadecanoyl-sn-glycerol 3-phosphate  (cytosol)

2. Apolipoprotein N-acyltransferase (phosphatidylethanolamine, periplasm)
   Applipoprotein + Phosphatidylethanolamine (dihexadecanoyl, n-C16:0) → 2-Acyl-sn-glycero-3-phosphoethanolamine (n-C16:0) + Lipoprotein  (periplasm)

3. Aldose reductase (acetol)
   Acetol cytosol + H+ + NADH → NAD+ + (R)-Propane-1,2-diol  (cytosol)

4. Cardiolipin hydrolase (periplasm, n-C16:1)
   Cardiolipin (tetrahexadec-9-enoyl, n-C16:1) + H2O → Phosphatidylglycerol (dihexadec-9-enoyl, n-C16:1) + 1,2-dihexadec-9-enoyl-sn-glycerol 3-phosphate + H+  (periplasm)

5. Phosphatidate phosphatase (periplasmic, n-C16:1)
   H2O + 1,2-dihexadec-9-enoyl-sn-glycerol 3-phosphate → Phosphate + 1,2-Diacyl-sn-glycerol (dihexadec-9-enoyl, n-C16:1)  (periplasm)

6. Phospholipase A1 (phosphatidate, n-C16:1) (periplasm)
   H2O + 1,2-dihexadec-9-enoyl-sn-glycerol 3-phosphate → Hexadecenoate (n-C16:1) + 2-hexadec-9-enoyl-sn-glycerol 3-phosphate  (periplasm)

7. Phospholipase A2 (phosphatidate, n-C16:1) (periplasm)
   H2O + 1,2-dihexadec-9-enoyl-sn-glycerol 3-phosphate → 1-hexadec-9-enoyl-sn-glycerol 3-phosphate + Hexadecenoate (n-C16:1) + H+  (periplasm)

8. Phospholipase A1 (phosphatidylglycerol, n-C16:1) (periplasm)
   H2O + Phosphatidylglycerol (dihexadec-9-enoyl, n-C16:1) → 2-Acyl-sn-glycero-3-phosphoglycerol (n-C16:1) + Hexadecenoate (n-C16:1) + H+  (periplasm)

9. Phospholipase A2 (phosphatidylglycerol, n-C16:1) (periplasm)
   H2O + Phosphatidylglycerol (dihexadec-9-enoyl, n-C16:1) → 1-Acyl-sn-glycero-3-phosphoglycerol (n-C16:1) + Hexadecenoate (n-C16:1) + H+  (periplasm)

10. Lysophospholipase L1 (2-acylglycerophosphoglycerol, n-C16:1) (periplasm)
   1-Acyl-sn-glycero-3-phosphoglycerol (n-C16:1) + H2O → Hexadecenoate (n-C16:1) + H+ + Glycerophosphoglycerol  (periplasm)

11. Glycerophosphodiester phosphodiesterase (Glycerophosphoglycerol), EC 3.1.4.46
   Glycerophosphoglycerol + H2O → Glycerol 3-phosphate + Glycerol + H+  (periplasm)

12. Cardiolipin synthase (periplasmic, n-C12:0)
   2 Phosphatidylglycerol (didodecanoyl, n-C12:0) ⇌ Glycerol + Cardiolipin (tetradodecanoyl, n-C12:0)  (periplasm)

13. Cardiolipin hydrolase (periplasm, n-C12:0)
   Cardiolipin (tetradodecanoyl, n-C12:0) + H2O → Phosphatidylglycerol (didodecanoyl, n-C12:0) + 1,2-didodecanoyl-sn-glycerol 3-phosphate + H+  (periplasm)

14. Phospholipase A1 (phosphatidate, n-C12:0) (periplasm), EC 3.1.1.32
   H2O + 1,2-didodecanoyl-sn-glycerol 3-phosphate → Dodecanoate (n-C12:0) + 2-dodecanoyl-sn-glycerol 3-phosphate  (periplasm)

15. Phospholipase A2 (phosphatidate, n-C12:0) (periplasm), EC 3.1.1.4
   H2O + 1,2-didodecanoyl-sn-glycerol 3-phosphate → Dodecanoate (n-C12:0) + 1-dodecanoyl-sn-glycerol 3-phosphate + H+  (periplasm)

16. Lysophospholipase L1 (2-acylglycerophosphotidate, n-C12:0) (periplasm), EC 3.1.1.5
   1-dodecanoyl-sn-glycerol 3-phosphate + H2O → Glycerol 3-phosphate + Dodecanoate (n-C12:0) + H+  (periplasm)

17. Phospholipase A1 (phosphatidylglycerol, n-C12:0) (periplasm)
   H2O + Phosphatidylglycerol (didodecanoyl, n-C12:0) → Dodecanoate (n-C12:0) + H+ + 2-Acyl-sn-glycero-3-phosphoglycerol (n-C12:0)  (periplasm)

18. Cardiolipin synthase (periplasmic, n-C14:0)
   2 Phosphatidylglycerol (ditetradecanoyl, n-C14:0) ⇌ Glycerol + Cardiolipin (tetratetradecanoyl, n-C14:0)  (periplasm)

19. Cardiolipin hydrolase (periplasm, n-C14:0)
   Cardiolipin (tetratetradecanoyl, n-C14:0) + H2O → Phosphatidylglycerol (ditetradecanoyl, n-C14:0) + 1,2-ditetradecanoyl-sn-glycerol 3-phosphate + H+  (periplasm)

20. Phosphatidate phosphatase (periplasmic, n-C14:0)
   H2O + 1,2-ditetradecanoyl-sn-glycerol 3-phosphate → 1,2-Diacyl-sn-glycerol (ditetradecanoyl, n-C14:0) + Phosphate  (periplasm)

21. Phospholipase A1 (phosphatidate, n-C14:0) (periplasm), EC 3.1.1.32
   H2O + 1,2-ditetradecanoyl-sn-glycerol 3-phosphate → Tetradecanoate (n-C14:0) + 2-tetradecanoyl-sn-glycerol 3-phosphate  (periplasm)

22. Phospholipase A2 (phosphatidate, n-C14:0) (periplasm), EC 3.1.1.4
   H2O + 1,2-ditetradecanoyl-sn-glycerol 3-phosphate → Tetradecanoate (n-C14:0) + 1-tetradecanoyl-sn-glycerol 3-phosphate + H+  (periplasm)

23. Lysophospholipase L1 (2-acylglycerophosphotidate, n-C14:0) (periplasm), EC 3.1.1.5
   1-tetradecanoyl-sn-glycerol 3-phosphate + H2O → Tetradecanoate (n-C14:0) + Glycerol 3-phosphate + H+  (periplasm)

24. Phospholipase A1 (phosphatidylglycerol, n-C14:0) (periplasm)
   H2O + Phosphatidylglycerol (ditetradecanoyl, n-C14:0) → 2-Acyl-sn-glycero-3-phosphoglycerol (n-C14:0) + Tetradecanoate (n-C14:0) + H+  (periplasm)

25. Phospholipase A2 (phosphatidylglycerol, n-C14:0) (periplasm)
   H2O + Phosphatidylglycerol (ditetradecanoyl, n-C14:0) → Tetradecanoate (n-C14:0) + H+ + 1-Acyl-sn-glycero-3-phosphoglycerol (n-C14:0)  (periplasm)

26. Lysophospholipase L1 (2-acylglycerophosphoglycerol, n-C14:0) (periplasm)
   1-Acyl-sn-glycero-3-phosphoglycerol (n-C14:0) + H2O → Tetradecanoate (n-C14:0) + H+ + Glycerophosphoglycerol  (periplasm)

27. Cardiolipin synthase (periplasmic, n-C14:1)
   2 Phosphatidylglycerol (ditetradec-7-enoyl, n-C14:1) ⇌ Cardiolipin (tetratetradec-7-enoyl, n-C14:1) + Glycerol  (periplasm)

28. Cardiolipin hydrolase (periplasm, n-C14:1)
   Cardiolipin (tetratetradec-7-enoyl, n-C14:1) + H2O → Phosphatidylglycerol (ditetradec-7-enoyl, n-C14:1) + 1,2-ditetradec-7-enoyl-sn-glycerol 3-phosphate + H+  (periplasm)

29. Phosphatidate phosphatase (periplasmic, n-C14:1)
   H2O + 1,2-ditetradec-7-enoyl-sn-glycerol 3-phosphate → Phosphate + 1,2-Diacyl-sn-glycerol (ditetradec-7-enoyl, n-C14:1)  (periplasm)

30. Phospholipase A1 (phosphatidate, n-C14:1) (periplasm), EC 3.1.1.32
   H2O + 1,2-ditetradec-7-enoyl-sn-glycerol 3-phosphate → 2-tetradec-7-enoyl-sn-glycerol 3-phosphate + Tetradecenoate (n-C14:1)  (periplasm)

31. Phospholipase A2 (phosphatidate, n-C14:1) (periplasm), EC 3.1.1.4
   H2O + 1,2-ditetradec-7-enoyl-sn-glycerol 3-phosphate → Tetradecenoate (n-C14:1) + 1-tetradec-7-enoyl-sn-glycerol 3-phosphate + H+  (periplasm)

32. Lysophospholipase L1 (2-acylglycerophosphotidate, n-C14:1) (periplasm), EC 3.1.1.5
   1-tetradec-7-enoyl-sn-glycerol 3-phosphate + H2O → Glycerol 3-phosphate + Tetradecenoate (n-C14:1) + H+  (periplasm)

33. Phospholipase A1 (phosphatidylglycerol, n-C14:1) (periplasm)
   H2O + Phosphatidylglycerol (ditetradec-7-enoyl, n-C14:1) → 2-Acyl-sn-glycero-3-phosphoglycerol (n-C14:1) + Tetradecenoate (n-C14:1) + H+  (periplasm)

34. Phospholipase A2 (phosphatidylglycerol, n-C14:1) (periplasm)
   H2O + Phosphatidylglycerol (ditetradec-7-enoyl, n-C14:1) → 1-Acyl-sn-glycero-3-phosphoglycerol (n-C14:1) + Tetradecenoate (n-C14:1) + H+  (periplasm)

35. Lysophospholipase L1 (2-acylglycerophosphoglycerol, n-C14:1) (periplasm)
   1-Acyl-sn-glycero-3-phosphoglycerol (n-C14:1) + H2O → Tetradecenoate (n-C14:1) + H+ + Glycerophosphoglycerol  (periplasm)

36. Cardiolipin synthase (periplasmic, n-C16:0)
   2 Phosphatidylglycerol (dihexadecanoyl, n-C16:0) ⇌ Cardiolipin (tetrahexadecanoyl, n-C16:0) + Glycerol  (periplasm)

37. Cardiolipin hydrolase (periplasm, n-C16:0)
   Cardiolipin (tetrahexadecanoyl, n-C16:0) + H2O → Phosphatidylglycerol (dihexadecanoyl, n-C16:0) + 1,2-dihexadecanoyl-sn-glycerol 3-phosphate + H+  (periplasm)

38. Phosphatidate phosphatase (periplasmic, n-C16:0), EC 3.1.3.4
   H2O + 1,2-dihexadecanoyl-sn-glycerol 3-phosphate → Phosphate + 1,2-Diacyl-sn-glycerol (dihexadecanoyl, n-C16:0)  (periplasm)

39. Phospholipase A1 (phosphatidate, n-C16:0) (periplasm), EC 3.1.1.32
   H2O + 1,2-dihexadecanoyl-sn-glycerol 3-phosphate → 2-hexadecanoyl-sn-glycerol 3-phosphate + Hexadecanoate (n-C16:0)  (periplasm)

40. Phospholipase A2 (phosphatidate, n-C16:0) (periplasm), EC 3.1.1.4
   H2O + 1,2-dihexadecanoyl-sn-glycerol 3-phosphate → 1-hexadecanoyl-sn-glycerol 3-phosphate + Hexadecanoate (n-C16:0) + H+  (periplasm)

41. Lysophospholipase L1 (2-acylglycerophosphotidate, n-C16:0) (periplasm), EC 3.1.1.5
   1-hexadecanoyl-sn-glycerol 3-phosphate + H2O → Hexadecanoate (n-C16:0) + Glycerol 3-phosphate + H+  (periplasm)

42. Apolipoprotein N-acyltransferase (phosphatidylglycerol, periplasm)
   Applipoprotein + Phosphatidylglycerol (dihexadecanoyl, n-C16:0) → Lipoprotein + 2-Acyl-sn-glycero-3-phosphoglycerol (n-C16:0)  (periplasm)

43. Phospholipase A1 (phosphatidylglycerol, n-C16:0) (periplasm)
   H2O + Phosphatidylglycerol (dihexadecanoyl, n-C16:0) → Hexadecanoate (n-C16:0) + 2-Acyl-sn-glycero-3-phosphoglycerol (n-C16:0) + H+  (periplasm)

44. Phospholipase A2 (phosphatidylglycerol, n-C16:0) (periplasm)
   H2O + Phosphatidylglycerol (dihexadecanoyl, n-C16:0) → Hexadecanoate (n-C16:0) + 1-Acyl-sn-glycero-3-phosphoglycerol (n-C16:0) + H+  (periplasm)

45. Lysophospholipase L1 (2-acylglycerophosphoglycerol, n-C16:0) (periplasm)
   1-Acyl-sn-glycero-3-phosphoglycerol (n-C16:0) + H2O → Hexadecanoate (n-C16:0) + H+ + Glycerophosphoglycerol  (periplasm)

46. Cardiolipin synthase (periplasmic, n-C18:0)
   2 Phosphatidylglycerol (dioctadecanoyl, n-C18:0) ⇌ Glycerol + Cardiolipin (tetraoctadecanoyl, n-C18:0)  (periplasm)

47. Cardiolipin hydrolase (periplasm, n-C18:0)
   Cardiolipin (tetraoctadecanoyl, n-C18:0) + H2O → Phosphatidylglycerol (dioctadecanoyl, n-C18:0) + 1,2-dioctadecanoyl-sn-glycerol 3-phosphate + H+  (periplasm)

48. Phosphatidate phosphatase (periplasmic, n-C18:0)
   H2O + 1,2-dioctadecanoyl-sn-glycerol 3-phosphate → Phosphate + 1,2-Diacyl-sn-glycerol (dioctadecanoyl, n-C18:0)  (periplasm)

49. Phospholipase A1 (phosphatidate, n-C18:0) (periplasm), EC 3.1.1.32
   H2O + 1,2-dioctadecanoyl-sn-glycerol 3-phosphate → 2-octadecanoyl-sn-glycerol 3-phosphate + Octadecanoate (n-C18:0)  (periplasm)

50. Phospholipase A2 (phosphatidate, n-C18:0) (periplasm), EC 3.1.1.4
   H2O + 1,2-dioctadecanoyl-sn-glycerol 3-phosphate → 1-octadecanoyl-sn-glycerol 3-phosphate + Octadecanoate (n-C18:0) + H+  (periplasm)

51. Lysophospholipase L1 (2-acylglycerophosphotidate, n-C18:0) (periplasm), EC 3.1.1.5
   1-octadecanoyl-sn-glycerol 3-phosphate + H2O → Glycerol 3-phosphate + Octadecanoate (n-C18:0) + H+  (periplasm)

52. Phospholipase A1 (phosphatidylglycerol, n-C18:0) (periplasm)
   H2O + Phosphatidylglycerol (dioctadecanoyl, n-C18:0) → 2-Acyl-sn-glycero-3-phosphoglycerol (n-C18:0) + Octadecanoate (n-C18:0) + H+  (periplasm)

53. Phospholipase A2 (phosphatidylglycerol, n-C18:0) (periplasm)
   H2O + Phosphatidylglycerol (dioctadecanoyl, n-C18:0) → 1-Acyl-sn-glycero-3-phosphoglycerol (n-C18:0) + Octadecanoate (n-C18:0) + H+  (periplasm)

54. Lysophospholipase L1 (2-acylglycerophosphoglycerol, n-C18:0) (periplasm)
   1-Acyl-sn-glycero-3-phosphoglycerol (n-C18:0) + H2O → Octadecanoate (n-C18:0) + H+ + Glycerophosphoglycerol  (periplasm)

55. Cardiolipin synthase (periplasmic, n-C18:1)
   2 Phosphatidylglycerol (dioctadec-11-enoyl, n-C18:1) ⇌ Glycerol + Cardiolipin (tetraoctadec-11-enoyl, n-C18:1)  (periplasm)

56. Cardiolipin hydrolase (periplasm, n-C18:1)
   Cardiolipin (tetraoctadec-11-enoyl, n-C18:1) + H2O → Phosphatidylglycerol (dioctadec-11-enoyl, n-C18:1) + 1,2-dioctadec-11-enoyl-sn-glycerol 3-phosphate + H+  (periplasm)

57. Phosphatidate phosphatase (periplasmic, n-C18:1)
   H2O + 1,2-dioctadec-11-enoyl-sn-glycerol 3-phosphate → Phosphate + 1,2-Diacyl-sn-glycerol (dioctadec-11-enoyl, n-C18:1)  (periplasm)

58. Phospholipase A1 (phosphatidate, n-C18:1) (periplasm)
   H2O + 1,2-dioctadec-11-enoyl-sn-glycerol 3-phosphate → Octadecenoate (n-C18:1) + 2-octadec-11-enoyl-sn-glycerol 3-phosphate  (periplasm)

59. Phospholipase A2 (phosphatidate, n-C18:1) (periplasm)
   H2O + 1,2-dioctadec-11-enoyl-sn-glycerol 3-phosphate → Octadecenoate (n-C18:1) + 1-octadec-11-enoyl-sn-glycerol 3-phosphate + H+  (periplasm)

60. Lysophospholipase L1 (2-acylglycerophosphotidate, n-C18:1) (periplasm)
   1-octadec-11-enoyl-sn-glycerol 3-phosphate + H2O → Octadecenoate (n-C18:1) + Glycerol 3-phosphate + H+  (periplasm)

61. Phospholipase A1 (phosphatidylglycerol, n-C18:1) (periplasm)
   H2O + Phosphatidylglycerol (dioctadec-11-enoyl, n-C18:1) → Octadecenoate (n-C18:1) + H+ + 2-Acyl-sn-glycero-3-phosphoglycerol (n-C18:1)  (periplasm)

62. Phospholipase A2 (phosphatidylglycerol, n-C18:1) (periplasm)
   H2O + Phosphatidylglycerol (dioctadec-11-enoyl, n-C18:1) → Octadecenoate (n-C18:1) + H+ + 1-Acyl-sn-glycero-3-phosphoglycerol (n-C18:1)  (periplasm)

63. Lysophospholipase L1 (2-acylglycerophosphoglycerol, n-C18:1) (periplasm)
   1-Acyl-sn-glycero-3-phosphoglycerol (n-C18:1) + H2O → Octadecenoate (n-C18:1) + H+ + Glycerophosphoglycerol  (periplasm)

64. Diacylglycerol kinase (n-C14:1)
   1,2-Diacyl-sn-glycerol (ditetradec-7-enoyl, n-C14:1) + ATP C10H12N5O13P3 → ADP C10H12N5O10P2 + H+ + 1,2-ditetradec-7-enoyl-sn-glycerol 3-phosphate  (cytosol)

65. CDP-diacylglycerol synthetase (n-C14:1), EC 2.7.7.41
   CTP C9H12N3O14P3 + H+ + 1,2-ditetradec-7-enoyl-sn-glycerol 3-phosphate → CDP-1,2-ditetradec-7-enoylglycerol + Diphosphate  (cytosol)

66. CDP-Diacylglycerol pyrophostatase (n-C14:1), EC 3.6.1.26
   CDP-1,2-ditetradec-7-enoylglycerol + H2O → 2 H+ + 1,2-ditetradec-7-enoyl-sn-glycerol 3-phosphate + CMP C9H12N3O8P  (cytosol)

67. Phosphatidylglycerol synthase (n-C14:1)
   CDP-1,2-ditetradec-7-enoylglycerol + Glycerol 3-phosphate → Phosphatidylglycerophosphate (ditetradec-7-enoyl, n-C14:1) + H+ + CMP C9H12N3O8P  (cytosol)

68. Phosphatidylserine syntase (n-C14:1)
   CDP-1,2-ditetradec-7-enoylglycerol + ser-L → H+ + Phosphatidylserine (ditetradec-7-enoyl, n-C14:1) + CMP C9H12N3O8P  (cytosol)

69. Diacylglycerol kinase (n-C18:0)
   1,2-Diacyl-sn-glycerol (dioctadecanoyl, n-C18:0) + ATP C10H12N5O13P3 → ADP C10H12N5O10P2 + H+ + 1,2-dioctadecanoyl-sn-glycerol 3-phosphate  (cytosol)

70. Glycerophosphodiester phosphodiesterase (Glycerophosphocholine), EC 3.1.4.2, 3.1.4.46
   Sn-Glycero-3-phosphocholine + H2O → Choline C5H14NO + H+ + Glycerol 3-phosphate  (cytosol)

71. Glycerol-3-phosphate acyltransferase (C12:0), EC 2.3.1.15
   Dodecanoyl-ACP (n-C12:0ACP) + Glycerol 3-phosphate → ACP + 1-dodecanoyl-sn-glycerol 3-phosphate  (cytosol)

72. Glycerol-3-phosphate acyltransferase (C14:0), EC 2.3.1.15
   Glycerol 3-phosphate + Myristoyl-ACP (n-C14:0ACP) → 1-tetradecanoyl-sn-glycerol 3-phosphate + ACP  (cytosol)

73. 1-tetradecanoyl-sn-glycerol 3-phosphate O-acyltransferase (n-C14:0), EC 2.3.1.51
   1-tetradecanoyl-sn-glycerol 3-phosphate + Myristoyl-ACP (n-C14:0ACP) → 1,2-ditetradecanoyl-sn-glycerol 3-phosphate + ACP  (cytosol)

74. CDP-diacylglycerol synthetase (n-C14:0), EC 2.7.7.41
   CTP C9H12N3O14P3 + H+ + 1,2-ditetradecanoyl-sn-glycerol 3-phosphate → CDP-1,2-ditetradecanoylglycerol + Diphosphate  (cytosol)

75. Phosphatidylserine syntase (n-C14:0)
   CDP-1,2-ditetradecanoylglycerol + ser-L → H+ + Phosphatidylserine (ditetradecanoyl, n-C14:0) + CMP C9H12N3O8P  (cytosol)

76. Phosphatidate phosphatase (n-C14:0)
   H2O + 1,2-ditetradecanoyl-sn-glycerol 3-phosphate → 1,2-Diacyl-sn-glycerol (ditetradecanoyl, n-C14:0) + Phosphate  (cytosol)

77. Diacylglycerol kinase (n-C14:0)
   1,2-Diacyl-sn-glycerol (ditetradecanoyl, n-C14:0) + ATP C10H12N5O13P3 → 1,2-ditetradecanoyl-sn-glycerol 3-phosphate + ADP C10H12N5O10P2 + H+  (cytosol)

78. Glycerol-3-phosphate acyltransferase (C14:1), EC 2.3.1.15
   Glycerol 3-phosphate + Cis-tetradec-7-enoyl-[acyl-carrier protein] (n-C14:1) → ACP + 1-tetradec-7-enoyl-sn-glycerol 3-phosphate  (cytosol)

79. 1-tetradec-7-enoyl-sn-glycerol 3-phosphate O-acyltransferase (n-C14:1), EC 2.3.1.51
   1-tetradec-7-enoyl-sn-glycerol 3-phosphate + Cis-tetradec-7-enoyl-[acyl-carrier protein] (n-C14:1) → 1,2-ditetradec-7-enoyl-sn-glycerol 3-phosphate + ACP  (cytosol)

80. Glycerol-3-phosphate acyltransferase (C16:0), EC 2.3.1.15
   Glycerol 3-phosphate + Palmitoyl-ACP (n-C16:0ACP) → ACP + 1-hexadecanoyl-sn-glycerol 3-phosphate  (cytosol)

81. 1-hexadecanoyl-sn-glycerol 3-phosphate O-acyltransferase (n-C16:0), EC 2.3.1.51
   1-hexadecanoyl-sn-glycerol 3-phosphate + Palmitoyl-ACP (n-C16:0ACP) → ACP + 1,2-dihexadecanoyl-sn-glycerol 3-phosphate  (cytosol)

82. CDP-diacylglycerol synthetase (n-C16:0), EC 2.7.7.41
   CTP C9H12N3O14P3 + H+ + 1,2-dihexadecanoyl-sn-glycerol 3-phosphate → CDP-1,2-dihexadecanoylglycerol + Diphosphate  (cytosol)

83. CDP-Diacylglycerol pyrophostatase (n-C16:0), EC 3.6.1.26
   CDP-1,2-dihexadecanoylglycerol + H2O → 2 H+ + CMP C9H12N3O8P + 1,2-dihexadecanoyl-sn-glycerol 3-phosphate  (cytosol)

84. Phosphatidate phosphatase (n-C16:0), EC 3.1.3.4
   H2O + 1,2-dihexadecanoyl-sn-glycerol 3-phosphate → Phosphate + 1,2-Diacyl-sn-glycerol (dihexadecanoyl, n-C16:0)  (cytosol)

85. Diacylglycerol kinase (n-C16:0), EC 2.7.1.107
   1,2-Diacyl-sn-glycerol (dihexadecanoyl, n-C16:0) + ATP C10H12N5O13P3 → ADP C10H12N5O10P2 + H+ + 1,2-dihexadecanoyl-sn-glycerol 3-phosphate  (cytosol)

86. Phosphatidylglycerol synthase (n-C16:0), EC 2.7.8.5
   CDP-1,2-dihexadecanoylglycerol + Glycerol 3-phosphate → H+ + Phosphatidylglycerophosphate (dihexadecanoyl, n-C16:0) + CMP C9H12N3O8P  (cytosol)

87. Phosphatidylglycerol phosphate phosphatase (n-C16:0), EC 3.1.3.27
   H2O + Phosphatidylglycerophosphate (dihexadecanoyl, n-C16:0) → Phosphatidylglycerol (dihexadecanoyl, n-C16:0) + Phosphate  (cytosol)

88. Lysophospholipase L2 (acyltransferase, 2-acyl-glycerophosphoethanolamine, n-C16:0)
   2-Acyl-sn-glycero-3-phosphoethanolamine (n-C16:0) + Phosphatidylglycerol (dihexadecanoyl, n-C16:0) → Sn-Glycero-3-phosphoethanolamine + Acyl phosphatidylglycerol (n-C16:0)  (cytosol)

89. Glycerophosphodiester phosphodiesterase (Glycerophosphoethanolamine), EC 3.1.4.2, 3.1.4.46
   Sn-Glycero-3-phosphoethanolamine + H2O → H+ + Glycerol 3-phosphate + Ethanolamine  (cytosol)

90. Glycerol-3-phosphate acyltransferase (C16:1), EC 2.3.1.15
   Glycerol 3-phosphate + Cis-hexadec-9-enoyl-[acyl-carrier protein] (n-C16:1) → 1-hexadec-9-enoyl-sn-glycerol 3-phosphate + ACP  (cytosol)

91. 1-hexadec-7-enoyl-sn-glycerol 3-phosphate O-acyltransferase (n-C16:1), EC 2.3.1.51
   1-hexadec-9-enoyl-sn-glycerol 3-phosphate + Cis-hexadec-9-enoyl-[acyl-carrier protein] (n-C16:1) → ACP + 1,2-dihexadec-9-enoyl-sn-glycerol 3-phosphate  (cytosol)

92. CDP-diacylglycerol synthetase (n-C16:1), EC 2.7.7.41
   CTP C9H12N3O14P3 + H+ + 1,2-dihexadec-9-enoyl-sn-glycerol 3-phosphate → CDP-1,2-dihexadec-9-enoylglycerol + Diphosphate  (cytosol)

93. Phosphatidylglycerol synthase (n-C16:1), EC 2.7.8.5
   CDP-1,2-dihexadec-9-enoylglycerol + Glycerol 3-phosphate → H+ + Phosphatidylglycerophosphate (dihexadec-9-enoyl, n-C16:1) + CMP C9H12N3O8P  (cytosol)

94. Phosphatidylglycerol phosphate phosphatase (n-C16:1), EC 3.1.3.27
   H2O + Phosphatidylglycerophosphate (dihexadec-9-enoyl, n-C16:1) → Phosphate + Phosphatidylglycerol (dihexadec-9-enoyl, n-C16:1)  (cytosol)

95. Cyclopropane fatty acid synthase (Phosphatidylglycerol, n-C16:0), EC 2.1.1.79
   2 S-Adenosyl-L-methionine + Phosphatidylglycerol (dihexadec-9-enoyl, n-C16:1) → 2 H+ + Cyclopropane phosphatidylglycerol (dihexadec-9,10-cyclo-anoyl, n-C16:0 cyclo) + 2 S-Adenosyl-L-homocysteine  (cytosol)

96. Lysophospholipase L2 (acyltransferase, 2-acyl-glycerophosphoethanolamine, n-C16:1)
   2-Acyl-sn-glycero-3-phosphoethanolamine (n-C16:1) + Phosphatidylglycerol (dihexadec-9-enoyl, n-C16:1) → Sn-Glycero-3-phosphoethanolamine + Acyl phosphatidylglycerol (n-C16:1)  (cytosol)

97. Lysophospholipase L2 (acyltransferase, 2-acyl-glycerophosphoglycerol, n-C16:1)
   2-Acyl-sn-glycero-3-phosphoglycerol (n-C16:1) + Phosphatidylglycerol (dihexadec-9-enoyl, n-C16:1) → Acyl phosphatidylglycerol (n-C16:1) + Glycerophosphoglycerol  (cytosol)

98. Glycerophosphodiester phosphodiesterase (Glycerophosphoglycerol), EC 3.1.4.46
   Glycerophosphoglycerol + H2O → H+ + Glycerol 3-phosphate + Glycerol  (cytosol)

99. Glycerol-3-phosphate acyltransferase (C18:1), EC 2.3.1.15
   Glycerol 3-phosphate + Cis-octadec-11-enoyl-[acyl-carrier protein] (n-C18:1) → 1-octadec-11-enoyl-sn-glycerol 3-phosphate + ACP  (cytosol)

100. Phosphatidylglycerol synthase (n-C18:0), EC 2.7.8.5
   CDP-1,2-dioctadecanoylglycerol + Glycerol 3-phosphate → Phosphatidylglycerophosphate (dioctadecanoyl, n-C18:0) + H+ + CMP C9H12N3O8P  (cytosol)

101. Phosphatidylglycerol phosphate phosphatase (n-C18:0), EC 3.1.3.27
   H2O + Phosphatidylglycerophosphate (dioctadecanoyl, n-C18:0) → Phosphatidylglycerol (dioctadecanoyl, n-C18:0) + Phosphate  (cytosol)

102. Lysophospholipase L2 (acyltransferase, 2-acyl-glycerophosphoethanolamine, n-C18:0)
   2-Acyl-sn-glycero-3-phosphoethanolamine (n-C18:0) + Phosphatidylglycerol (dioctadecanoyl, n-C18:0) → Sn-Glycero-3-phosphoethanolamine + Acyl phosphatidylglycerol (n-C18:0)  (cytosol)

103. Lysophospholipase L2 (acyltransferase, 2-acyl-glycerophosphoglycerol, n-C18:0)
   2-Acyl-sn-glycero-3-phosphoglycerol (n-C18:0) + Phosphatidylglycerol (dioctadecanoyl, n-C18:0) → Glycerophosphoglycerol + Acyl phosphatidylglycerol (n-C18:0)  (cytosol)

104. Phosphatidylglycerol synthase (n-C18:1), EC 2.7.8.5
   CDP-1,2-dioctadec-11-enoylglycerol + Glycerol 3-phosphate → H+ + CMP C9H12N3O8P + Phosphatidylglycerophosphate (dioctadec-11-enoyl, n-C18:1)  (cytosol)

105. Phosphatidylglycerol phosphate phosphatase (n-C18:1), EC 3.1.3.27
   H2O + Phosphatidylglycerophosphate (dioctadec-11-enoyl, n-C18:1) → Phosphate + Phosphatidylglycerol (dioctadec-11-enoyl, n-C18:1)  (cytosol)